One subsystem of E. coli iJR904 (bioasp/meneco-pp), a genome-scale metabolic model of an organism or community that the file does not name: 16 reactions.
The model file names no subsystems; reactions are grouped by the subsystem or pathway that their identifiers have in BiGG, VMH, KEGG or MetaCyc, so a group may be only a fragment of its pathway.

1. Aspartate carbamoyltransferase, EC 2.1.3.2
   asp-L + Carbamoyl phosphate → H+ + Phosphate + N-Carbamoyl-L-aspartate  (cytosol)

2. CTP synthase (glutamine), EC 6.3.4.2
   ATP C10H12N5O13P3 + gln-L + H2O + UTP C9H11N2O15P3 → ADP C10H12N5O10P2 + 2 H+ + glu-L + CTP C9H12N3O14P3 + Phosphate  (cytosol)

3. Dihydoorotic acid dehydrogenase (quinone8)
   (S)-Dihydroorotate + Ubiquinone-8 → Orotate C5H3N2O4 + Ubiquinol-8  (cytosol)

4. Orotate phosphoribosyltransferase, EC 2.4.2.10
   Orotidine 5'-phosphate + Diphosphate ⇌ Orotate C5H3N2O4 + 5-Phospho-alpha-D-ribose 1-diphosphate  (cytosol)

5. Glutamine phosphoribosyldiphosphate amidotransferase, EC 2.4.2.14
   gln-L + H2O + 5-Phospho-alpha-D-ribose 1-diphosphate → glu-L + Diphosphate + 5-Phospho-beta-D-ribosylamine  (cytosol)

6. Phosphoribosylglycinamide formyltransferase, EC 2.1.2.2
   10-Formyltetrahydrofolate + N1-(5-Phospho-D-ribosyl)glycinamide ⇌ N2-Formyl-N1-(5-phospho-D-ribosyl)glycinamide + H+ + 5,6,7,8-Tetrahydrofolate  (cytosol)

7. GAR transformylase-T, EC 2.1.2, 2.1.2.-
   ATP C10H12N5O13P3 + Formate + N1-(5-Phospho-D-ribosyl)glycinamide → N2-Formyl-N1-(5-phospho-D-ribosyl)glycinamide + ADP C10H12N5O10P2 + H+ + Phosphate  (cytosol)

8. GMP synthase, EC 6.3.5.2
   ATP C10H12N5O13P3 + gln-L + H2O + Xanthosine 5'-phosphate → 2 H+ + GMP C10H12N5O8P + glu-L + Diphosphate + AMP C10H12N5O7P  (cytosol)

9. GMP reductase, EC 1.7.1.7
   GMP C10H12N5O8P + 2 H+ + NADPH → IMP C10H11N4O8P + NADP+ + Ammonium  (cytosol)

10. Adenylosuccinate synthase, EC 6.3.4.4
   asp-L + GTP C10H12N5O14P3 + IMP C10H11N4O8P → 2 H+ + Phosphate + N6-(1,2-Dicarboxyethyl)-AMP + GDP C10H12N5O11P2  (cytosol)

11. Adenylsuccinate lyase, EC 4.3.2.2
   N6-(1,2-Dicarboxyethyl)-AMP ⇌ Fumarate + AMP C10H12N5O7P  (cytosol)

12. Adenylosuccinate lyase, EC 4.3.2.2
   (S)-2-[5-Amino-1-(5-phospho-D-ribosyl)imidazole-4-carboxamido]succinate ⇌ 5-Amino-1-(5-Phospho-D-ribosyl)imidazole-4-carboxamide + Fumarate  (cytosol)

13. IMP cyclohydrolase, EC 2.1.2.3, 3.5.4.10
   H2O + IMP C10H11N4O8P ⇌ 5-Formamido-1-(5-phospho-D-ribosyl)imidazole-4-carboxamide  (cytosol)

14. Orotidine-5'-phosphate decarboxylase, EC 4.1.1.23
   H+ + Orotidine 5'-phosphate → CO2 + UMP C9H11N2O9P  (cytosol)

15. Phosphoribosylaminoimidazole synthase, EC 6.3.3.1
   ATP C10H12N5O13P3 + 2-(Formamido)-N1-(5-phospho-D-ribosyl)acetamidine → ADP C10H12N5O10P2 + 2 H+ + Phosphate + 5-amino-1-(5-phospho-D-ribosyl)imidazole  (cytosol)

16. Phosphoribosylaminoimidazolesuccinocarboxamide synthase, EC 6.3.2.6
   5-amino-1-(5-phospho-D-ribosyl)imidazole-4-carboxylate + asp-L + ATP C10H12N5O13P3 → ADP C10H12N5O10P2 + H+ + Phosphate + (S)-2-[5-Amino-1-(5-phospho-D-ribosyl)imidazole-4-carboxamido]succinate  (cytosol)

Subsystem: Purine and Pyrimidine Biosynthesis